Prokaryote_Universal (emmamglass/reconstructor): pyruvate fermentation to ethanol II
Organism: an organism or community that the file does not name
3 reactions.
The model file names no subsystems; reactions are grouped by the subsystem or pathway that their identifiers have in BiGG, VMH, KEGG or MetaCyc, so a group may be only a fragment of its pathway.

- Pyruvate + H+ => CO2 + Acetaldehyde in the cytosol. Pyruvate Carboxy-Lyase (Acetaldehyde-Forming) (EC 4.1.1.1), no gene assigned.
- Pyruvate + H+ => CO2 + Acetaldehyde in the cytosol. PYRDC (EC 4.1.1.1), no gene assigned.
- Pyruvate + H+ => CO2 + Acetaldehyde in the cytosol. PYRDC (EC 4.1.1.1), no gene assigned.